1_base (AuReMe/MeneVal): 6-hydroxymethyl-dihydropterin diphosphate biosynthesis III (Chlamydia)
Organism: an organism or community that the file does not name
3 reactions and 5 genes.

1. GTP cyclohydrolase II (GTP-CYCLOHYDRO-II-RXN)
   3 H2O + GTP => 2 H+ + diphosphate + 2,5-diamino-6-(5-phospho-D-ribosylamino)pyrimidin-4(3H)-one + formate  (cytosol)
   Genes: (c3795) or (c1746)

2. Dihydroneopterin aldolase (H2NEOPTERINALDOL-RXN)
   D-erythro-7,8-dihydroneopterin => 6-(hydroxymethyl)-7,8-dihydropterin + glycolaldehyde  (cytosol)
   Genes: (c3808) or (c2846)

3. 2-amino-4-hydroxy-6- hydroxymethyldihydropteridine pyrophosphokinase (H2PTERIDINEPYROPHOSPHOKIN-RXN)
   6-(hydroxymethyl)-7,8-dihydropterin + ATP => H+ + (7,8-dihydropterin-6-yl)methyl diphosphate + AMP  (cytosol)
   Genes: c0175